Lysine biosynthesis - Clavispora lusitaniae ATCC 42720
KEGG pathway clu00300
Organism: Clavispora lusitaniae ATCC 42720 (Eukaryotes > Fungi > Ascomycetes > Pichiomycetes)
Projected from a reference pathway through KEGG orthologs, so not all of it need apply to this organism.
Class: Metabolism > Amino acid metabolism

Lysine biosynthesis, AAA pathway, 2-oxoglutarate => 2-aminoadipate => lysine (module M00030, partly present):
1. 2-Oxoglutarate + Acetyl-CoA => (R)-2-Hydroxybutane-1,2,4-tricarboxylate. Acetyl-CoA + H2O + 2-Oxoglutarate <=> (R)-2-Hydroxybutane-1,2,4-tricarboxylate + CoA (R00271, EC 2.3.3.14). Catalysed by homocitrate synthase: CLUG_01219, CLUG_05100.
2. (R)-2-Hydroxybutane-1,2,4-tricarboxylate <=> (Z)-But-1-ene-1,2,4-tricarboxylate. (R)-2-Hydroxybutane-1,2,4-tricarboxylate <=> (Z)-But-1-ene-1,2,4-tricarboxylate + H2O (R03444, EC 4.2.1.-). Catalysed by homoaconitase: CLUG_00734.
3. (Z)-But-1-ene-1,2,4-tricarboxylate <=> Homoisocitrate. Homoisocitrate <=> (Z)-But-1-ene-1,2,4-tricarboxylate + H2O (R04371, EC 4.2.1.36). Catalysed by homoaconitate hydratase: CLUG_00676.
4. Homoisocitrate <=> 2-Oxoadipate. Reaction R01934. No gene is listed for this step.
5. 2-Oxoadipate <=> L-2-Aminoadipate. L-2-Aminoadipate + 2-Oxoglutarate <=> 2-Oxoadipate + L-Glutamate (R01939, EC 2.6.1.39). Catalysed by aromatic amino acid aminotransferase I / 2-aminoadipate transaminase: CLUG_00783.
6. L-2-Aminoadipate => L-2-Aminoadipate adenylate. L-2-Aminoadipate + ATP <=> L-2-Aminoadipate adenylate + Diphosphate (R03098, EC 1.2.1.95). Catalysed by L-2-aminoadipate reductase: CLUG_04446.
7. L-2-Aminoadipate adenylate => alpha-Aminoadipoyl-S-acyl enzyme. L-2-Aminoadipate adenylate + Holo-Lys2 <=> alpha-Aminoadipoyl-S-acyl enzyme + AMP (R04863, EC 1.2.1.95). Catalysed by L-2-aminoadipate reductase: CLUG_04446.
8. alpha-Aminoadipoyl-S-acyl enzyme => L-2-Aminoadipate 6-semialdehyde. alpha-Aminoadipoyl-S-acyl enzyme + NADPH + H+ <=> L-2-Aminoadipate 6-semialdehyde + Holo-Lys2 + NADP+ (R04390, EC 1.2.1.95). Catalysed by L-2-aminoadipate reductase: CLUG_04446.
9. L-2-Aminoadipate 6-semialdehyde <=> N6-(L-1,3-Dicarboxypropyl)-L-lysine. N6-(L-1,3-Dicarboxypropyl)-L-lysine + NADP+ + H2O <=> L-Glutamate + L-2-Aminoadipate 6-semialdehyde + NADPH + H+ (R02315, EC 1.5.1.10). Catalysed by saccharopine dehydrogenase (NADP+, L-glutamate forming): CLUG_04206.
10. N6-(L-1,3-Dicarboxypropyl)-L-lysine <=> L-Lysine. N6-(L-1,3-Dicarboxypropyl)-L-lysine + NAD+ + H2O <=> L-Lysine + 2-Oxoglutarate + NADH + H+ (R00715, EC 1.5.1.7). Catalysed by saccharopine dehydrogenase (NAD+, L-lysine forming): CLUG_04507.

Further reactions:
  L-Aspartate => 4-Phospho-L-aspartate. ATP + L-Aspartate <=> ADP + 4-Phospho-L-aspartate (R00480, EC 2.7.2.4). Catalysed by aspartate kinase: CLUG_04495.
  4-Phospho-L-aspartate => L-Aspartate 4-semialdehyde. L-Aspartate 4-semialdehyde + Orthophosphate + NADP+ <=> 4-Phospho-L-aspartate + NADPH + H+ (R02291, EC 1.2.1.11). Catalysed by aspartate-semialdehyde dehydrogenase: CLUG_00137.
  L-Homoserine <=> L-Aspartate 4-semialdehyde. L-Homoserine + NAD+ <=> L-Aspartate 4-semialdehyde + NADH + H+ (R01773, EC 1.1.1.3). Catalysed by homoserine dehydrogenase: CLUG_01603.
  L-Homoserine <=> L-Aspartate 4-semialdehyde. L-Homoserine + NADP+ <=> L-Aspartate 4-semialdehyde + NADPH + H+ (R01775, EC 1.1.1.3). Catalysed by homoserine dehydrogenase: CLUG_01603.
